Arachidonic acid metabolism in Cyanothece sp. (strain ATCC 51142)
Subsystem of Path2Models BMID000000140789, a genome-scale metabolic model of Cyanothece sp. (strain ATCC 51142). It holds 1 reaction and 2 genes.
The model assigns no subsystems; reactions are grouped by the KEGG pathway of their KEGG reaction, so a group may be only a fragment of its pathway. Arrows are two-way because the pipeline did not curate directions.

reaction | equation | compartment | EC | gene rule | PMID
(5-Glutamyl)-peptide:amino-acid 5-glutamyltransferase | H(+) + an L-amino acid + leukotriene C4 <-> 5-L-glutamyl amino acid + leukotriene D4 | intracellular | 2.3.2.2 | cce_1522 or cce_2896 | -

Genes: cce_1522, cce_2896